sth (karynalysenko/systems_biology): Fatty Acid Degradation
Organism: an organism or community that the file does not name
4 reactions and 1 gene.
The model file names no subsystems; reactions are grouped by the subsystem or pathway that their identifiers have in BiGG, VMH, KEGG or MetaCyc, so a group may be only a fragment of its pathway.

1. Acyl-CoA dehydrogenase (butanoyl-CoA) (ACOAD1), EC 1.3.1.44, 1.3.1.9, 1.3.99.2
   Crotonoyl-CoA + H + Nicotinamide adenine dinucleotide reduced ⇌ Butanoyl-CoA + NAD+  (cytoplasm)
   Genes: CH8_0720

2. Acyl-CoA dehydrogenase (hexanoyl-CoA) (ACOAD2), EC 1.3.1.44
   H + trans-Hex-2-enoyl-CoA + Nicotinamide adenine dinucleotide reduced ⇌ Hexanoyl-CoA (n-C6:0CoA) + NAD+  (cytoplasm)
   Genes: CH8_0720

3. Acyl-CoA dehydrogenase (octanoyl-CoA) (ACOAD3), EC 1.3.99.3
   NAD+ + Octanoyl-CoA (n-C8:0CoA) ⇌ H + Nicotinamide adenine dinucleotide reduced + trans-Oct-2-enoyl-CoA  (cytoplasm)
   Genes: CH8_0720

4. Acyl-CoA dehydrogenase (tetradecanoyl-CoA) (ACOAD6), EC 1.3.99.3
   NAD+ + Tetradecanoyl-CoA (n-C14:0CoA) ⇌ H + Nicotinamide adenine dinucleotide reduced + trans-Tetradec-2-enoyl-CoA  (cytoplasm)
   Genes: CH8_0720